# Metabolic pathways - Heterobasidion irregulare (part 3 of 9)
KEGG pathway hir01100
Organism: Heterobasidion irregulare (Eukaryotes > Fungi > Basidiomycetes > Agaricomycetes)
Projected from a reference pathway through KEGG orthologs, so not all of it need apply to this organism.
Only part of this genome's gene assignments is listed here.

[Biotin biosynthesis, pimeloyl-ACP/CoA => biotin (module M00123, complete in this genome)]
Step 3: 8-Amino-7-oxononanoate <=> 7,8-Diaminononanoate. S-Adenosyl-L-methionine + 8-Amino-7-oxononanoate <=> S-Adenosyl-4-methylthio-2-oxobutanoate + 7,8-Diaminononanoate (R03231, EC 2.6.1.62). Catalysed by bifunctional dethiobiotin synthetase / spermidine---8-amino-7-oxononanoate transaminase: HETIRDRAFT_316475.
Step 4: 7,8-Diaminononanoate <=> Dethiobiotin. ATP + 7,8-Diaminononanoate + CO2 <=> ADP + Orthophosphate + Dethiobiotin (R03182, EC 6.3.3.3). Catalysed by bifunctional dethiobiotin synthetase / spermidine---8-amino-7-oxononanoate transaminase: HETIRDRAFT_316475.
Step 5: Dethiobiotin <=> Biotin. Dethiobiotin + Sulfur donor + 2 S-Adenosyl-L-methionine + 2 e- + 2 H+ <=> Biotin + 2 L-Methionine + 2 5'-Deoxyadenosine (R01078, EC 2.8.1.6). Catalysed by biotin synthase: HETIRDRAFT_437988.

[Sphingosine biosynthesis (module M00099, complete in this genome)]
Step 1: Palmitoyl-CoA <=> 3-Dehydrosphinganine. Palmitoyl-CoA + L-Serine <=> 3-Dehydrosphinganine + CoA + CO2 (R01281, EC 2.3.1.50). Catalysed by serine palmitoyltransferase: HETIRDRAFT_388721, HETIRDRAFT_436369.
Step 2: 3-Dehydrosphinganine <=> Sphinganine. Sphinganine + NADP+ <=> 3-Dehydrosphinganine + NADPH + H+ (R02978, EC 1.1.1.102). Catalysed by 3-dehydrosphinganine reductase: HETIRDRAFT_315282, HETIRDRAFT_423527, HETIRDRAFT_452607.
Step 3: Sphinganine <=> Dihydroceramide. Acyl-CoA + Sphinganine <=> CoA + Dihydroceramide (R06517, EC 2.3.1.297). Catalysed by very-long-chain ceramide synthase: HETIRDRAFT_312589, HETIRDRAFT_313327.
Step 4: Dihydroceramide <=> N-Acylsphingosine. Dihydroceramide + 2 Ferrocytochrome b5 + Oxygen + 2 H+ <=> N-Acylsphingosine + 2 Ferricytochrome b5 + 2 H2O (R06519, EC 1.14.19.17). Catalysed by sphingolipid 4-desaturase/C4-monooxygenase: HETIRDRAFT_477043.
Step 5: N-Acylsphingosine <=> Sphingosine. N-Acylsphingosine + H2O <=> Fatty acid + Sphingosine (R01494, EC 3.5.1.23). Catalysed by neutral ceramidase: HETIRDRAFT_391411.

[N-glycan precursor trimming (module M00073, complete in this genome)]
Step 1: (Glc)3 (GlcNAc)2 (Man)9 (Asn)1 <=> (Glc)2 (GlcNAc)2 (Man)9 (Asn)1. H2O + G00009 <=> beta-D-Glucose + G00171 (R05979, EC 3.2.1.106). Catalysed by mannosyl-oligosaccharide glucosidase: HETIRDRAFT_150185.
Step 2: (Glc)2 (GlcNAc)2 (Man)9 (Asn)1 <=> (Glc)1 (GlcNAc)2 (Man)9 (Asn)1. H2O + G00171 <=> D-Glucose + G00010 (R05980, EC 3.2.1.207). Catalysed by mannosyl-oligosaccharide alpha-1,3-glucosidase: HETIRDRAFT_68114.
Step 3: (Glc)1 (GlcNAc)2 (Man)9 (Asn)1 <=> (GlcNAc)2 (Man)9 (Asn)1. H2O + G00010 <=> D-Glucose + G00011 (R05981, EC 3.2.1.207). Catalysed by mannosyl-oligosaccharide alpha-1,3-glucosidase: HETIRDRAFT_68114.
Step 4: (GlcNAc)2 (Man)9 (Asn)1 <=> (GlcNAc)2 (Man)8 (Asn)1. H2O + G00011 <=> D-Mannose + G10694 (R06722, EC 3.2.1.209). Catalysed by endoplasmic reticulum Man9GlcNAc2 1,2-alpha-mannosidase: HETIRDRAFT_30389, HETIRDRAFT_64121.
Step 5: (GlcNAc)2 (Man)8 (Asn)1 <=> (GlcNAc)2 (Man)5 (Asn)1. G10694 + 3 H2O <=> G00012 + 3 D-Mannose (R12479, EC 3.2.1.113). Catalysed by mannosyl-oligosaccharide alpha-1,2-mannosidase: HETIRDRAFT_39061, HETIRDRAFT_445737, HETIRDRAFT_67199.

[Guanine ribonucleotide degradation, GMP => Urate (module M00959, complete in this genome)]
Step 1: GMP <=> Guanosine. GMP + H2O <=> Guanosine + Orthophosphate (R01227, EC 3.1.3.5). Catalysed by 5'-nucleotidase: HETIRDRAFT_311242; 5'/3'-nucleotidase: HETIRDRAFT_443564.
Step 2: Guanosine <=> Guanine. Guanosine + Orthophosphate <=> Guanine + alpha-D-Ribose 1-phosphate (R02147, EC 2.4.2.1). Catalysed by purine-nucleoside phosphorylase: HETIRDRAFT_156541.
Step 3: Guanine <=> Xanthine. Guanine + H2O <=> Xanthine + Ammonia (R01676, EC 3.5.4.3). Catalysed by guanine deaminase: HETIRDRAFT_318100, HETIRDRAFT_471217.
Step 4: Xanthine <=> Urate. Reaction R02103 (HETIRDRAFT_154846), as in step 7 of module M00958. Alternatively: Reaction R02107 (HETIRDRAFT_154846), as in step 7 of module M00958.

[GABA (gamma-Aminobutyrate) shunt (module M00027, complete in this genome)]
Step 1: L-Glutamate <=> 4-Aminobutanoate. L-Glutamate <=> 4-Aminobutanoate + CO2 (R00261, EC 4.1.1.15). Catalysed by glutamate decarboxylase: HETIRDRAFT_35909, HETIRDRAFT_60818.
Step 2: 4-Aminobutanoate <=> Succinate semialdehyde. 4-Aminobutanoate + 2-Oxoglutarate <=> Succinate semialdehyde + L-Glutamate (R01648, EC 2.6.1.19). Catalysed by 4-aminobutyrate aminotransferase: HETIRDRAFT_445332.
Step 3: Succinate semialdehyde <=> Succinate. Succinate semialdehyde + NAD+ + H2O <=> Succinate + NADH + H+ (R00713, EC 1.2.1.16). Catalysed by succinate-semialdehyde dehydrogenase / glutarate-semialdehyde dehydrogenase: HETIRDRAFT_408257. Alternatively: Succinate semialdehyde + NADP+ + H2O <=> Succinate + NADPH + H+ (R00714, EC 1.2.1.16, 1.2.1.79). Catalysed by succinate-semialdehyde dehydrogenase / glutarate-semialdehyde dehydrogenase: HETIRDRAFT_408257.

[Methionine degradation (module M00035, complete in this genome)]
Step 1: L-Methionine <=> S-Adenosyl-L-methionine. Orthophosphate + Diphosphate + S-Adenosyl-L-methionine <=> ATP + L-Methionine + H2O (R00177, EC 2.5.1.6). Catalysed by S-adenosylmethionine synthetase: HETIRDRAFT_445859, HETIRDRAFT_60007.
Step 2: S-Adenosyl-L-methionine <=> S-Adenosyl-L-homocysteine. S-Adenosyl-L-methionine + DNA cytosine <=> S-Adenosyl-L-homocysteine + 5-Methylcytosine in DNA (R04858, EC 2.1.1.37). Catalysed by DNA (cytosine-5)-methyltransferase 1: HETIRDRAFT_432600, HETIRDRAFT_442857.
Step 3: S-Adenosyl-L-homocysteine <=> L-Homocysteine. S-Adenosyl-L-homocysteine + H2O <=> Adenosine + L-Homocysteine (R00192, EC 3.13.2.1). Catalysed by adenosylhomocysteinase: HETIRDRAFT_412215.
Step 4: L-Serine + L-Homocysteine <=> L-Cystathionine. L-Serine + L-Homocysteine <=> L-Cystathionine + H2O (R01290, EC 4.2.1.22). Catalysed by cystathionine beta-synthase: HETIRDRAFT_323504.

[Adenine ribonucleotide biosynthesis, IMP => ADP,ATP (module M00049, complete in this genome)]
Step 1: IMP <=> N6-(1,2-Dicarboxyethyl)-AMP. GTP + IMP + L-Aspartate <=> GDP + Orthophosphate + N6-(1,2-Dicarboxyethyl)-AMP (R01135, EC 6.3.4.4). Catalysed by adenylosuccinate synthase: HETIRDRAFT_380696.
Step 2: N6-(1,2-Dicarboxyethyl)-AMP <=> AMP. N6-(1,2-Dicarboxyethyl)-AMP <=> Fumarate + AMP (R01083, EC 4.3.2.2). Catalysed by adenylosuccinate lyase: HETIRDRAFT_477432.
Step 3: AMP => ADP. ATP + AMP <=> 2 ADP (R00127, EC 2.7.4.3). Catalysed by adenylate kinase: HETIRDRAFT_154598, HETIRDRAFT_154599, HETIRDRAFT_154603, HETIRDRAFT_379225; adenylate kinase: HETIRDRAFT_430314. Alternatively: Nucleoside triphosphate + AMP <=> NDP + ADP (R00333, EC 2.7.4.10). Catalysed by nucleoside-triphosphate--adenylate kinase: HETIRDRAFT_309797.
Step 4: ADP <=> ATP. ATP + NDP <=> ADP + Nucleoside triphosphate (R00331, EC 2.7.4.6). Catalysed by nucleoside-diphosphate kinase: HETIRDRAFT_470594.

[Assimilatory sulfate reduction, sulfate => H2S (module M00176, complete in this genome)]
Step 1: Sulfate <=> Adenylyl sulfate. ATP + Sulfate <=> Diphosphate + Adenylyl sulfate (R00529, EC 2.7.7.4). Catalysed by sulfate adenylyltransferase: HETIRDRAFT_154851.
Step 2: Adenylyl sulfate <=> 3'-Phosphoadenylyl sulfate. ATP + Adenylyl sulfate <=> ADP + 3'-Phosphoadenylyl sulfate (R00509, EC 2.7.1.25). Catalysed by adenylylsulfate kinase: HETIRDRAFT_410039.
Step 3: 3'-Phosphoadenylyl sulfate <=> Sulfite. Thioredoxin + 3'-Phosphoadenylyl sulfate <=> Thioredoxin disulfide + Sulfite + Adenosine 3',5'-bisphosphate (R02021, EC 1.8.4.8). Catalysed by phosphoadenosine phosphosulfate reductase: HETIRDRAFT_439024.
Step 4: Sulfite <=> Hydrogen sulfide. Hydrogen sulfide + 3 NADP+ + 3 H2O <=> Sulfite + 3 NADPH + 3 H+ (R00858, EC 1.8.1.2). Catalysed by sulfite reductase (NADPH) flavoprotein alpha-component: HETIRDRAFT_382156; sulfite reductase (NADPH) hemoprotein beta-component: HETIRDRAFT_156052.

[Glycine cleavage system (module M00621, complete in this genome)]
Step 1: Glycine + Lipoylprotein <=> [Protein]-S8-aminomethyldihydrolipoyllysine + CO2 (R03425, EC 1.4.4.2). Catalysed by glycine cleavage system P protein (glycine dehydrogenase): HETIRDRAFT_305989.
Step 2: [Protein]-S8-aminomethyldihydrolipoyllysine + Tetrahydrofolate <=> Dihydrolipoylprotein + 5,10-Methylenetetrahydrofolate + Ammonia (R04125, EC 2.1.2.10). Catalysed by glycine cleavage system T protein (aminomethyltransferase): HETIRDRAFT_103954.
Step 3: Dihydrolipoylprotein <=> Lipoylprotein. Dihydrolipoylprotein + NAD+ <=> Lipoylprotein + NADH + H+ (R03815, EC 1.8.1.4). Catalysed by dihydrolipoyl dehydrogenase: HETIRDRAFT_440676.
Step 4: From the substrate of step 2: Glycine + Tetrahydrofolate <=> Ammonia + 5,10-Methylenetetrahydrofolate. Glycine + Tetrahydrofolate + NAD+ <=> 5,10-Methylenetetrahydrofolate + Ammonia + CO2 + NADH + H+ (R01221, EC 1.4.1.27). Catalysed by glycine cleavage system P protein (glycine dehydrogenase): HETIRDRAFT_305989; dihydrolipoyl dehydrogenase: HETIRDRAFT_440676; glycine cleavage system T protein (aminomethyltransferase): HETIRDRAFT_103954; glycine cleavage system H protein: HETIRDRAFT_308461.

[Galactose degradation, Leloir pathway, galactose => alpha-D-glucose-1P (module M00632, complete in this genome)]
Step 1: D-Galactose <=> alpha-D-Galactose (R10619, EC 5.1.3.3). Catalysed by aldose 1-epimerase: HETIRDRAFT_439785, HETIRDRAFT_461139.
Step 2: alpha-D-Galactose <=> alpha-D-Galactose 1-phosphate. ATP + alpha-D-Galactose <=> ADP + alpha-D-Galactose 1-phosphate (R01092, EC 2.7.1.6). Catalysed by galactokinase: HETIRDRAFT_439818.
Step 3: alpha-D-Galactose 1-phosphate + UDP-glucose <=> UDP-alpha-D-galactose + D-Glucose 1-phosphate. UDP-glucose + alpha-D-Galactose 1-phosphate <=> D-Glucose 1-phosphate + UDP-alpha-D-galactose (R00955, EC 2.7.7.12). Catalysed by UDPglucose--hexose-1-phosphate uridylyltransferase: HETIRDRAFT_470722.
Step 4: UDP-alpha-D-galactose <=> UDP-glucose. UDP-glucose <=> UDP-alpha-D-galactose (R00291, EC 5.1.3.2). Catalysed by UDP-glucose 4-epimerase: HETIRDRAFT_468124.

[Assimilatory nitrate reduction, nitrate => ammonia (module M00531, complete in this genome)]
Step 1: Nitrate <=> Nitrite. Nitrite + NAD+ + H2O <=> Nitrate + NADH + H+ (R00794, EC 1.7.1.1, 1.7.1.2). Catalysed by nitrate reductase (NAD(P)H): HETIRDRAFT_383634. Alternatively: Nitrite + NADP+ + H2O <=> Nitrate + NADPH + H+ (R00796, EC 1.7.1.2, 1.7.1.3). Catalysed by nitrate reductase (NAD(P)H): HETIRDRAFT_383634.
Step 2: Nitrite <=> Ammonia. Ammonia + 3 NAD+ + 2 H2O <=> Nitrite + 3 NADH + 3 H+ (R00787, EC 1.7.1.4). Catalysed by nitrite reductase (NAD(P)H): HETIRDRAFT_104673. Alternatively: Ammonia + 3 NADP+ + 2 H2O <=> Nitrite + 3 NADPH + 3 H+ (R00789, EC 1.7.1.4). Catalysed by nitrite reductase (NAD(P)H): HETIRDRAFT_104673.

[Leucine biosynthesis, 2-oxoisovalerate => 2-oxoisocaproate (module M00432, complete in this genome)]
Step 1: 3-Methyl-2-oxobutanoic acid + Acetyl-CoA <=> alpha-Isopropylmalate. alpha-Isopropylmalate + CoA <=> Acetyl-CoA + 3-Methyl-2-oxobutanoic acid + H2O (R01213, EC 2.3.3.13). Catalysed by 2-isopropylmalate synthase: HETIRDRAFT_436065, HETIRDRAFT_457637.
Step 2: alpha-Isopropylmalate => (2R,3S)-3-Isopropylmalate. alpha-Isopropylmalate <=> 2-Isopropylmaleate + H2O (R03968, EC 4.2.1.33). Catalysed by 3-isopropylmalate dehydratase: HETIRDRAFT_62958. Then: (2R,3S)-3-Isopropylmalate <=> 2-Isopropylmaleate + H2O (R04001, EC 4.2.1.33). Catalysed by 3-isopropylmalate dehydratase: HETIRDRAFT_62958.
Step 3: (2R,3S)-3-Isopropylmalate <=> 4-Methyl-2-oxopentanoate. (2R,3S)-3-Isopropylmalate + NAD+ <=> (2S)-2-Isopropyl-3-oxosuccinate + NADH + H+ (R04426, EC 1.1.1.85). Catalysed by 3-isopropylmalate dehydrogenase: HETIRDRAFT_449708. Then: 4-Methyl-2-oxopentanoate + CO2 <=> (2S)-2-Isopropyl-3-oxosuccinate (R01652). Non-enzymatic.

[Fatty acid biosynthesis, initiation (module M00082, complete in this genome)]
Step 1: Acetyl-CoA <=> Malonyl-CoA. ATP + Acetyl-CoA + HCO3- <=> ADP + Orthophosphate + Malonyl-CoA (R00742, EC 6.4.1.2). Catalysed by acetyl-CoA carboxylase / biotin carboxylase 1: HETIRDRAFT_460086.
Step 2: Malonyl-CoA <=> Malonyl-[acyl-carrier protein]. Malonyl-CoA + Acyl-carrier protein <=> CoA + Malonyl-[acyl-carrier protein] (R01626, EC 2.3.1.86). Catalysed by fatty acid synthase subunit beta, fungi type: HETIRDRAFT_433870.
Step 3: From the substrate of step 1: Acetyl-CoA <=> Acetyl-[acyl-carrier protein]. Acetyl-CoA + Acyl-carrier protein <=> CoA + Acetyl-[acyl-carrier protein] (R01624, EC 2.3.1.86). Catalysed by fatty acid synthase subunit beta, fungi type: HETIRDRAFT_433870.
Step 4: Acetyl-[acyl-carrier protein] + Malonyl-[acyl-carrier protein] <=> Acetoacetyl-[acp]. Reaction R04355 (HETIRDRAFT_433870), as in step 1 of module M00083.

[UDP-GlcNAc biosynthesis, eukaryotes, Fru-6P => UDP-GlcNAc (module M00892, complete in this genome)]
Step 1: D-Fructose 6-phosphate <=> D-Glucosamine 6-phosphate. L-Glutamine + D-Fructose 6-phosphate <=> L-Glutamate + D-Glucosamine 6-phosphate (R00768, EC 2.6.1.16). Catalysed by glutamine---fructose-6-phosphate transaminase (isomerizing): HETIRDRAFT_148679.
Step 2: D-Glucosamine 6-phosphate <=> N-Acetyl-D-glucosamine 6-phosphate. Acetyl-CoA + D-Glucosamine 6-phosphate <=> CoA + N-Acetyl-D-glucosamine 6-phosphate (R02058, EC 2.3.1.4). Catalysed by glucosamine-phosphate N-acetyltransferase: HETIRDRAFT_446881.
Step 3: N-Acetyl-D-glucosamine 6-phosphate <=> N-Acetyl-alpha-D-glucosamine 1-phosphate (R08193, EC 5.4.2.3). Catalysed by phosphoacetylglucosamine mutase: HETIRDRAFT_442968.
Step 4: N-Acetyl-alpha-D-glucosamine 1-phosphate <=> UDP-N-acetyl-alpha-D-glucosamine. UTP + N-Acetyl-alpha-D-glucosamine 1-phosphate <=> Diphosphate + UDP-N-acetyl-alpha-D-glucosamine (R00416, EC 2.7.7.23). Catalysed by UDP-N-acetylglucosamine/UDP-N-acetylgalactosamine diphosphorylase: HETIRDRAFT_308185.

[Proline metabolism (module M00972, complete in this genome)]
Step 1: L-Ornithine <=> L-Glutamate 5-semialdehyde. L-Ornithine + 2-Oxoglutarate <=> L-Glutamate 5-semialdehyde + L-Glutamate (R00667, EC 2.6.1.13). Catalysed by ornithine--oxo-acid transaminase: HETIRDRAFT_477620.
Step 2: L-Glutamate 5-semialdehyde <=> (S)-1-Pyrroline-5-carboxylate. L-Glutamate 5-semialdehyde <=> (S)-1-Pyrroline-5-carboxylate + H2O (R03314). Non-enzymatic.
Step 3: (S)-1-Pyrroline-5-carboxylate <=> L-Proline. L-Proline + NAD+ <=> (S)-1-Pyrroline-5-carboxylate + NADH + H+ (R01248, EC 1.5.1.2). Catalysed by pyrroline-5-carboxylate reductase: HETIRDRAFT_309150. Alternatively: L-Proline + NADP+ <=> (S)-1-Pyrroline-5-carboxylate + NADPH + H+ (R01251, EC 1.5.1.2). Catalysed by pyrroline-5-carboxylate reductase: HETIRDRAFT_309150.
Step 4: L-Proline <=> (S)-1-Pyrroline-5-carboxylate. L-Proline + Quinone <=> (S)-1-Pyrroline-5-carboxylate + Hydroquinone (R01253, EC 1.5.5.2). Catalysed by proline dehydrogenase: HETIRDRAFT_122039.

[Tyrosine biosynthesis, chorismate => HPP => tyrosine (module M00025, complete in this genome)]
Step 1: Chorismate <=> Prephenate (R01715, EC 5.4.99.5). Catalysed by chorismate mutase: HETIRDRAFT_318397.
Step 2: Prephenate <=> 3-(4-Hydroxyphenyl)pyruvate. Prephenate + NADP+ <=> 3-(4-Hydroxyphenyl)pyruvate + CO2 + NADPH + H+ (R01730, EC 1.3.1.13). Catalysed by prephenate dehydrogenase (NADP+): HETIRDRAFT_327551.
Step 3: 3-(4-Hydroxyphenyl)pyruvate <=> L-Tyrosine. L-Tyrosine + 2-Oxoglutarate <=> 3-(4-Hydroxyphenyl)pyruvate + L-Glutamate (R00734, EC 2.6.1.1, 2.6.1.5, 2.6.1.57, 2.6.1.9). Catalysed by histidinol-phosphate aminotransferase: HETIRDRAFT_412167; aromatic amino acid aminotransferase I / 2-aminoadipate transaminase: HETIRDRAFT_380789; aspartate aminotransferase, cytoplasmic: HETIRDRAFT_414741; aspartate aminotransferase, mitochondrial: HETIRDRAFT_437828.

[C10-C20 isoprenoid biosynthesis, non-plant eukaryotes (module M00367, complete in this genome)]
Step 1: Dimethylallyl diphosphate + Isopentenyl diphosphate <=> Geranyl diphosphate. Dimethylallyl diphosphate + Isopentenyl diphosphate <=> Diphosphate + Geranyl diphosphate (R01658, EC 2.5.1.1). Catalysed by farnesyl diphosphate synthase: HETIRDRAFT_126754, HETIRDRAFT_389280, HETIRDRAFT_442424; geranylgeranyl diphosphate synthase, type III: HETIRDRAFT_331862.
Step 2: Geranyl diphosphate + Isopentenyl diphosphate <=> trans,trans-Farnesyl diphosphate. Geranyl diphosphate + Isopentenyl diphosphate <=> Diphosphate + trans,trans-Farnesyl diphosphate (R02003, EC 2.5.1.10). Catalysed by farnesyl diphosphate synthase: HETIRDRAFT_126754, HETIRDRAFT_389280, HETIRDRAFT_442424; geranylgeranyl diphosphate synthase, type III: HETIRDRAFT_331862.
Step 3: trans,trans-Farnesyl diphosphate + Isopentenyl diphosphate <=> Geranylgeranyl diphosphate. trans,trans-Farnesyl diphosphate + Isopentenyl diphosphate <=> Diphosphate + Geranylgeranyl diphosphate (R02061, EC 2.5.1.29). Catalysed by geranylgeranyl diphosphate synthase, type III: HETIRDRAFT_331862.

[Proline biosynthesis, glutamate => proline (module M00015, complete in this genome)]
Step 1: L-Glutamate <=> L-Glutamyl 5-phosphate. ATP + L-Glutamate <=> ADP + L-Glutamyl 5-phosphate (R00239, EC 2.7.2.11). Catalysed by glutamate 5-kinase: HETIRDRAFT_414274.
Step 2: L-Glutamyl 5-phosphate <=> L-Glutamate 5-semialdehyde. L-Glutamate 5-semialdehyde + Orthophosphate + NADP+ <=> L-Glutamyl 5-phosphate + NADPH + H+ (R03313, EC 1.2.1.41). Catalysed by glutamate-5-semialdehyde dehydrogenase: HETIRDRAFT_64127.
Step 3: L-Glutamate 5-semialdehyde <=> (S)-1-Pyrroline-5-carboxylate. L-Glutamate 5-semialdehyde <=> (S)-1-Pyrroline-5-carboxylate + H2O (R03314). Non-enzymatic.
Step 4: (S)-1-Pyrroline-5-carboxylate <=> L-Proline. Reaction R01251 (HETIRDRAFT_309150), as in step 3 of module M00972.

[Acylglycerol degradation (module M00098, complete in this genome)]
Step 1: Triacylglycerol <=> 1,2-Diacyl-sn-glycerol. Triacylglycerol + H2O <=> 1,2-Diacyl-sn-glycerol + Fatty acid (R02250, EC 3.1.1.3). Catalysed by triacylglycerol lipase: HETIRDRAFT_241646, HETIRDRAFT_61357; lipase ATG15: HETIRDRAFT_145803, HETIRDRAFT_458744.
Step 2: 1,2-Diacyl-sn-glycerol <=> 1-Acylglycerol. 1,2-Diacyl-sn-glycerol + H2O <=> 1-Acylglycerol + Fatty acid (R02687, EC 3.1.1.3). Catalysed by triacylglycerol lipase: HETIRDRAFT_241646, HETIRDRAFT_61357; lipase ATG15: HETIRDRAFT_145803, HETIRDRAFT_458744.
Step 3: 1-Acylglycerol <=> Glycerol. 1-Acylglycerol + H2O <=> Glycerol + Fatty acid (R01351, EC 3.1.1.23). Catalysed by acylglycerol lipase: HETIRDRAFT_124477, HETIRDRAFT_68076.

[UDP-Glc biosynthesis, Glc => UDP-Glc (module M00549, complete in this genome)]
Step 1: alpha-D-Glucose <=> alpha-D-Glucose 6-phosphate. Reaction R01786 (HETIRDRAFT_155537, HETIRDRAFT_389219), as in step 1 of module M00001.
Step 2: alpha-D-Glucose 6-phosphate <=> D-Glucose 1-phosphate. D-Glucose 1-phosphate <=> alpha-D-Glucose 6-phosphate (R00959, EC 5.4.2.2). Catalysed by phosphoglucomutase: HETIRDRAFT_386831.
Step 3: D-Glucose 1-phosphate <=> UDP-glucose. UTP + D-Glucose 1-phosphate <=> Diphosphate + UDP-glucose (R00289, EC 2.7.7.9). Catalysed by UTP--glucose-1-phosphate uridylyltransferase: HETIRDRAFT_440487, HETIRDRAFT_440489.

[Pectin degradation (module M00081, complete in this genome)]
Step 1: Pectin <=> Pectate. Pectin + n H2O <=> n Methanol + Pectate (R02362, EC 3.1.1.11). Catalysed by pectinesterase: HETIRDRAFT_24532, HETIRDRAFT_45732.
Step 2: Pectate <=> Digalacturonate. Pectate + H2O <=> Digalacturonate + Pectate (R02360, EC 3.2.1.15). Catalysed by polygalacturonase: HETIRDRAFT_118397, gh28.1 (HETIRDRAFT_152014).
Step 3: Digalacturonate <=> D-Galacturonate. Digalacturonate + H2O <=> 2 D-Galacturonate (R07413, EC 3.2.1.67). Catalysed by galacturan 1,4-alpha-galacturonidase: HETIRDRAFT_105452, HETIRDRAFT_121313, HETIRDRAFT_12392, HETIRDRAFT_125676, HETIRDRAFT_174466.

[Phosphatidylcholine (PC) biosynthesis, PE => PC (module M00091, complete in this genome)]
Step 1: Phosphatidylethanolamine <=> Phosphatidyl-N-methylethanolamine. S-Adenosyl-L-methionine + Phosphatidylethanolamine <=> S-Adenosyl-L-homocysteine + Phosphatidyl-N-methylethanolamine (R02056, EC 2.1.1.17). Catalysed by phosphatidylethanolamine/phosphatidyl-N-methylethanolamine N-methyltransferase: HETIRDRAFT_452735; phosphatidylethanolamine N-methyltransferase: HETIRDRAFT_477618.
Step 2: Phosphatidyl-N-methylethanolamine <=> Phosphatidyl-N-dimethylethanolamine. S-Adenosyl-L-methionine + Phosphatidyl-N-methylethanolamine <=> S-Adenosyl-L-homocysteine + Phosphatidyl-N-dimethylethanolamine (R03424, EC 2.1.1.71). Catalysed by phosphatidylethanolamine/phosphatidyl-N-methylethanolamine N-methyltransferase: HETIRDRAFT_452735.
Step 3: Phosphatidyl-N-dimethylethanolamine <=> Phosphatidylcholine. S-Adenosyl-L-methionine + Phosphatidyl-N-dimethylethanolamine <=> S-Adenosyl-L-homocysteine + Phosphatidylcholine (R01320, EC 2.1.1.71). Catalysed by phosphatidylethanolamine/phosphatidyl-N-methylethanolamine N-methyltransferase: HETIRDRAFT_452735.

[Phosphatidylethanolamine (PE) biosynthesis, PA => PS => PE (module M00093, complete in this genome)]
Step 1: Phosphatidate <=> CDP-diacylglycerol. CTP + Phosphatidate <=> Diphosphate + CDP-diacylglycerol (R01799, EC 2.7.7.41). Catalysed by phosphatidate cytidylyltransferase: HETIRDRAFT_154917.
Step 2: CDP-diacylglycerol <=> Phosphatidylserine. CDP-diacylglycerol + L-Serine <=> CMP + Phosphatidylserine (R01800, EC 2.7.8.8). Catalysed by CDP-diacylglycerol---serine O-phosphatidyltransferase: HETIRDRAFT_310663.
Step 3: Phosphatidylserine <=> Phosphatidylethanolamine. Phosphatidylserine <=> Phosphatidylethanolamine + CO2 (R02055, EC 4.1.1.65). Catalysed by phosphatidylserine decarboxylase: HETIRDRAFT_325064, HETIRDRAFT_474586.

[Arginine biosynthesis, ornithine => arginine (module M00844, complete in this genome)]
Step 1: Carbamoyl phosphate + L-Ornithine <=> L-Citrulline. Carbamoyl phosphate + L-Ornithine <=> Orthophosphate + L-Citrulline (R01398, EC 2.1.3.3). Catalysed by ornithine carbamoyltransferase: HETIRDRAFT_52953.
Step 2: L-Citrulline + L-Aspartate <=> N-(L-Arginino)succinate. ATP + L-Citrulline + L-Aspartate <=> AMP + Diphosphate + N-(L-Arginino)succinate (R01954, EC 6.3.4.5). Catalysed by argininosuccinate synthase: HETIRDRAFT_323323.
Step 3: N-(L-Arginino)succinate <=> L-Arginine + Fumarate. N-(L-Arginino)succinate <=> Fumarate + L-Arginine (R01086, EC 4.3.2.1). Catalysed by argininosuccinate lyase: HETIRDRAFT_407662.

[Glycogen biosynthesis, glucose-1P => glycogen/starch (module M00854, complete in this genome)]
Step 1: D-Glucose 1-phosphate <=> UDP-glucose. Reaction R00289 (HETIRDRAFT_440487, HETIRDRAFT_440489), as in step 3 of module M00549.
Step 2: UDP-glucose <=> Amylose. UDP-glucose + Amylose <=> UDP + Amylose (R00292, EC 2.4.1.11). Catalysed by glycogen synthase: HETIRDRAFT_65834; glycogenin: HETIRDRAFT_41808.
Step 3: From the substrate of step 1: D-Glucose 1-phosphate <=> ADP-glucose. Reaction R00948.
Step 4: ADP-glucose <=> Amylose. Reaction R02421.
Step 5: Amylose <=> Starch (R02110, EC 2.4.1.18). Catalysed by 1,4-alpha-glucan branching enzyme: HETIRDRAFT_62859.

[Ergothioneine biosynthesis, fungi, histidine => ergothioneine (module M01061, complete in this genome)]
Step 1: L-Histidine <=> Hercynine. L-Histidine + 3 S-Adenosyl-L-methionine + H+ <=> Hercynine + 3 S-Adenosyl-L-homocysteine (R01169, EC 2.1.1.44). Catalysed by L-histidine Nalpha-methyltransferase / hercynylcysteine S-oxide synthase: HETIRDRAFT_156207.
Step 2: Hercynine <=> S-(Hercyn-2-yl)-L-cysteine S-oxide. Hercynine + L-Cysteine + Oxygen <=> S-(Hercyn-2-yl)-L-cysteine S-oxide + H2O (R11014, EC 1.21.3.10). Catalysed by L-histidine Nalpha-methyltransferase / hercynylcysteine S-oxide synthase: HETIRDRAFT_156207.
Step 3: S-(Hercyn-2-yl)-L-cysteine S-oxide <=> Ergothioneine. S-(Hercyn-2-yl)-L-cysteine S-oxide + Reduced acceptor <=> Ergothioneine + Pyruvate + Ammonia + Acceptor (R11023, EC 4.4.1.36). Catalysed by hercynylcysteine S-oxide lyase: HETIRDRAFT_444532.

[GDP-Man biosynthesis, Man => GDP-Man (module M01015, complete in this genome)]
Step 1: D-Mannose <=> D-Mannose 6-phosphate. ATP + D-Mannose <=> ADP + D-Mannose 6-phosphate (R01326, EC 2.7.1.1). Catalysed by hexokinase: HETIRDRAFT_155537, HETIRDRAFT_389219.
Step 2: D-Mannose 6-phosphate <=> D-Mannose 1-phosphate (R01818, EC 5.4.2.8). Catalysed by phosphomannomutase: HETIRDRAFT_323964.
Step 3: D-Mannose 1-phosphate <=> GDP-mannose. GTP + D-Mannose 1-phosphate <=> Diphosphate + GDP-mannose (R00885, EC 2.7.7.13). Catalysed by mannose-1-phosphate guanylyltransferase: HETIRDRAFT_475859.

[Polyamine biosynthesis, arginine => ornithine => putrescine (module M00134, complete in this genome)]
Step 1: L-Arginine <=> L-Ornithine. L-Arginine + H2O <=> L-Ornithine + Urea (R00551, EC 3.5.3.1). Catalysed by arginase: HETIRDRAFT_380456.
Step 2: L-Ornithine <=> Putrescine. L-Ornithine <=> Putrescine + CO2 (R00670, EC 4.1.1.17). Catalysed by ornithine decarboxylase: HETIRDRAFT_426293.

[Sphingosine degradation (module M00100, complete in this genome)]
Step 1: Sphingosine <=> Sphingosine 1-phosphate. Sphingosine + ATP <=> Sphingosine 1-phosphate + ADP (R01926, EC 2.7.1.91). Catalysed by sphingosine kinase: HETIRDRAFT_311241.
Step 2: Sphingosine 1-phosphate <=> Ethanolamine phosphate. Sphingosine 1-phosphate <=> Ethanolamine phosphate + Hexadecenal (R06516, EC 4.1.2.27). Catalysed by sphinganine-1-phosphate aldolase: HETIRDRAFT_62130.

[Glycogen degradation, glycogen => glucose-6P (module M00855, complete in this genome)]
Step 1: Starch <=> D-Glucose 1-phosphate. Starch + Orthophosphate <=> Amylose + D-Glucose 1-phosphate (R02111, EC 2.4.1.1). Catalysed by glycogen phosphorylase: HETIRDRAFT_147175; glycogen debranching enzyme: HETIRDRAFT_156063.
Step 2: D-Glucose 1-phosphate <=> D-Glucose 6-phosphate (R08639, EC 5.4.2.2). Catalysed by phosphoglucomutase: HETIRDRAFT_386831.

[Lipoic acid biosynthesis, eukaryotes, octanoyl-ACP => dihydrolipoyl-H (module M00882, complete in this genome)]
Step 1: Octanoyl-[acp] <=> [Glycine cleavage system H]-N6-octanoyl-L-lysine. Octanoyl-[acp] + Glycine cleavage system H <=> [Glycine cleavage system H]-N6-octanoyl-L-lysine + Acyl-carrier protein (R12428, EC 2.3.1.181). Catalysed by lipoyl(octanoyl) transferase 2: HETIRDRAFT_429356.
Step 2: [Glycine cleavage system H]-N6-octanoyl-L-lysine <=> Dihydrolipoylprotein. [Glycine cleavage system H]-N6-octanoyl-L-lysine + [Fe-S] cluster scaffold protein carrying a [4Fe-4S]2+ cluster + 2 S-Adenosyl-L-methionine + 2 Reduced [2Fe-2S] ferredoxin + 8 H+ <=> Dihydrolipoylprotein + [Fe-S] cluster scaffold protein + 2 Hydrogen sulfide + 4 Fe2+ + 2 L-Methionine + 2 5'-Deoxyadenosine + 2 Oxidized [2Fe-2S] ferredoxin (R12424, EC 2.8.1.8). Catalysed by lipoyl synthase: HETIRDRAFT_306330.

[GDP-L-Fuc biosynthesis, GDP-Man => GDP-L-Fuc (module M01016, complete in this genome)]
Step 1: GDP-mannose <=> GDP-4-dehydro-6-deoxy-D-mannose. GDP-mannose <=> GDP-4-dehydro-6-deoxy-D-mannose + H2O (R00888, EC 4.2.1.47). Catalysed by GDPmannose 4,6-dehydratase: HETIRDRAFT_388763.
Step 2: GDP-4-dehydro-6-deoxy-D-mannose <=> GDP-L-fucose. GDP-L-fucose + NADP+ <=> GDP-4-dehydro-6-deoxy-D-mannose + NADPH + H+ (R05692, EC 1.1.1.271). Catalysed by GDP-L-fucose synthase: HETIRDRAFT_388762.

[beta-Oxidation (module M00087, partly present)]
Step 1: Palmitoyl-CoA <=> trans-Hexadec-2-enoyl-CoA. Palmitoyl-CoA + FAD <=> trans-Hexadec-2-enoyl-CoA + FADH2 (R01279, EC 1.3.3.6, 1.3.8.7). Catalysed by acyl-CoA oxidase: HETIRDRAFT_435195, HETIRDRAFT_53722; acyl-CoA dehydrogenase: HETIRDRAFT_381841.
Step 2: trans-Hexadec-2-enoyl-CoA <=> (S)-3-Hydroxyhexadecanoyl-CoA. (S)-3-Hydroxyhexadecanoyl-CoA <=> trans-Hexadec-2-enoyl-CoA + H2O (R04738, EC 4.2.1.17). Catalysed by enoyl-CoA hydratase: HETIRDRAFT_418283.
Step 3: (S)-3-Hydroxyhexadecanoyl-CoA <=> 3-Oxopalmitoyl-CoA. Reaction R04737.
Step 4: 3-Oxopalmitoyl-CoA <=> Tetradecanoyl-CoA + Acetyl-CoA. Tetradecanoyl-CoA + Acetyl-CoA <=> CoA + 3-Oxopalmitoyl-CoA (R03991, EC 2.3.1.16). Catalysed by acetyl-CoA acyltransferase 1: HETIRDRAFT_431648, HETIRDRAFT_441328, HETIRDRAFT_468663.
Step 5: Tetradecanoyl-CoA <=> trans-Tetradec-2-enoyl-CoA. Tetradecanoyl-CoA + FAD <=> trans-Tetradec-2-enoyl-CoA + FADH2 (R03990, EC 1.3.3.6, 1.3.8.7). Catalysed by acyl-CoA oxidase: HETIRDRAFT_435195, HETIRDRAFT_53722; acyl-CoA dehydrogenase: HETIRDRAFT_381841.
Step 6: trans-Tetradec-2-enoyl-CoA <=> (S)-3-Hydroxytetradecanoyl-CoA. (S)-3-Hydroxytetradecanoyl-CoA <=> trans-Tetradec-2-enoyl-CoA + H2O (R04740, EC 4.2.1.17). Catalysed by enoyl-CoA hydratase: HETIRDRAFT_418283.
Step 7: (S)-3-Hydroxytetradecanoyl-CoA <=> 3-Oxotetradecanoyl-CoA. Reaction R04739.
Step 8: 3-Oxotetradecanoyl-CoA <=> Lauroyl-CoA + Acetyl-CoA. Lauroyl-CoA + Acetyl-CoA <=> CoA + 3-Oxotetradecanoyl-CoA (R03858, EC 2.3.1.16). Catalysed by acetyl-CoA acyltransferase 1: HETIRDRAFT_431648, HETIRDRAFT_441328, HETIRDRAFT_468663.
Step 9: Lauroyl-CoA <=> 2-trans-Dodecenoyl-CoA. Lauroyl-CoA + FAD <=> 2-trans-Dodecenoyl-CoA + FADH2 (R03857, EC 1.3.3.6, 1.3.8.7). Catalysed by acyl-CoA oxidase: HETIRDRAFT_435195, HETIRDRAFT_53722; acyl-CoA dehydrogenase: HETIRDRAFT_381841.
Step 10: 2-trans-Dodecenoyl-CoA <=> (S)-3-Hydroxydodecanoyl-CoA. (S)-3-Hydroxydodecanoyl-CoA <=> 2-trans-Dodecenoyl-CoA + H2O (R04170, EC 4.2.1.17). Catalysed by enoyl-CoA hydratase: HETIRDRAFT_418283.
Step 11: (S)-3-Hydroxydodecanoyl-CoA <=> 3-Oxododecanoyl-CoA. Reaction R04741.
Step 12: 3-Oxododecanoyl-CoA <=> Decanoyl-CoA + Acetyl-CoA. Decanoyl-CoA + Acetyl-CoA <=> CoA + 3-Oxododecanoyl-CoA (R04742, EC 2.3.1.16). Catalysed by acetyl-CoA acyltransferase 1: HETIRDRAFT_431648, HETIRDRAFT_441328, HETIRDRAFT_468663.
Step 13: Decanoyl-CoA <=> trans-Dec-2-enoyl-CoA. Decanoyl-CoA + FAD <=> trans-Dec-2-enoyl-CoA + FADH2 (R04754, EC 1.3.3.6, 1.3.8.7). Catalysed by acyl-CoA oxidase: HETIRDRAFT_435195, HETIRDRAFT_53722; acyl-CoA dehydrogenase: HETIRDRAFT_381841.
Step 14: trans-Dec-2-enoyl-CoA <=> (S)-Hydroxydecanoyl-CoA. (S)-Hydroxydecanoyl-CoA <=> trans-Dec-2-enoyl-CoA + H2O (R04744, EC 4.2.1.17). Catalysed by enoyl-CoA hydratase: HETIRDRAFT_418283.
Step 15: (S)-Hydroxydecanoyl-CoA <=> 3-Oxodecanoyl-CoA. Reaction R04743.
Step 16: 3-Oxodecanoyl-CoA <=> Octanoyl-CoA + Acetyl-CoA. Octanoyl-CoA + Acetyl-CoA <=> CoA + 3-Oxodecanoyl-CoA (R03778, EC 2.3.1.16). Catalysed by acetyl-CoA acyltransferase 1: HETIRDRAFT_431648, HETIRDRAFT_441328, HETIRDRAFT_468663.
Step 17: Octanoyl-CoA <=> trans-Oct-2-enoyl-CoA. Octanoyl-CoA + FAD <=> trans-Oct-2-enoyl-CoA + FADH2 (R03777, EC 1.3.3.6, 1.3.8.7). Catalysed by acyl-CoA oxidase: HETIRDRAFT_435195, HETIRDRAFT_53722; acyl-CoA dehydrogenase: HETIRDRAFT_381841.
Step 18: trans-Oct-2-enoyl-CoA <=> (S)-3-Hydroxyoctanoyl-CoA. (S)-3-Hydroxyoctanoyl-CoA <=> trans-Oct-2-enoyl-CoA + H2O (R04746, EC 4.2.1.17). Catalysed by enoyl-CoA hydratase: HETIRDRAFT_418283.
Step 19: (S)-3-Hydroxyoctanoyl-CoA <=> 3-Oxooctanoyl-CoA. Reaction R04745.
Step 20: 3-Oxooctanoyl-CoA <=> Hexanoyl-CoA + Acetyl-CoA. Hexanoyl-CoA + Acetyl-CoA <=> CoA + 3-Oxooctanoyl-CoA (R04747, EC 2.3.1.16). Catalysed by acetyl-CoA acyltransferase 1: HETIRDRAFT_431648, HETIRDRAFT_441328, HETIRDRAFT_468663.
Step 21: Hexanoyl-CoA <=> trans-Hex-2-enoyl-CoA. Hexanoyl-CoA + FAD <=> trans-Hex-2-enoyl-CoA + FADH2 (R04751, EC 1.3.3.6, 1.3.8.5, 1.3.8.7). Catalysed by acyl-CoA oxidase: HETIRDRAFT_435195, HETIRDRAFT_53722; acyl-CoA dehydrogenase: HETIRDRAFT_381841; short-chain 2-methylacyl-CoA dehydrogenase: HETIRDRAFT_314566.
Step 22: trans-Hex-2-enoyl-CoA <=> (S)-Hydroxyhexanoyl-CoA. (S)-Hydroxyhexanoyl-CoA <=> trans-Hex-2-enoyl-CoA + H2O (R04749, EC 4.2.1.17). Catalysed by enoyl-CoA hydratase: HETIRDRAFT_418283.
Step 23: (S)-Hydroxyhexanoyl-CoA <=> 3-Oxohexanoyl-CoA. Reaction R04748.
Step 24: 3-Oxohexanoyl-CoA <=> Butanoyl-CoA + Acetyl-CoA. Acetyl-CoA + Butanoyl-CoA <=> CoA + 3-Oxohexanoyl-CoA (R01177, EC 2.3.1.16, 2.3.1.9). Catalysed by acetyl-CoA C-acetyltransferase: HETIRDRAFT_408465; acetyl-CoA acyltransferase 1: HETIRDRAFT_431648, HETIRDRAFT_441328, HETIRDRAFT_468663.
Step 25: Butanoyl-CoA <=> Crotonoyl-CoA. Butanoyl-CoA + FAD <=> FADH2 + Crotonoyl-CoA (R01175, EC 1.3.3.6, 1.3.8.7). Catalysed by acyl-CoA oxidase: HETIRDRAFT_435195, HETIRDRAFT_53722; acyl-CoA dehydrogenase: HETIRDRAFT_381841; short-chain 2-methylacyl-CoA dehydrogenase: HETIRDRAFT_314566.
Step 26: Crotonoyl-CoA <=> (S)-3-Hydroxybutanoyl-CoA. (S)-3-Hydroxybutanoyl-CoA <=> Crotonoyl-CoA + H2O (R03026, EC 4.2.1.17). Catalysed by enoyl-CoA hydratase: HETIRDRAFT_418283.
